Clostridium thermocellum DSM1313 (TrinhLab/ctherm-gem): Pentose and glucuronate interconversions
Organism: Acetivibrio thermocellus
5 reactions and 3 genes.

- D-Xylulose 5-phosphate_C5H11O8P + ADP_C10H15N5O10P2 <=> ATP + D-Xylulose_C5H10O5 in the cytosol. ATP:D-xylulose 5-phosphotransferase (EC 2.7.1.7), no gene assigned.
- D-Xylulose_C5H10O5 + NADH_C21H29N7O14P2 + H+_p+1 => NAD+_C21H27N7O14P2 + Xylitol_C5H12O5 in the cytosol. xylitol:NAD+ 2-oxidoreductase (EC 1.1.1.9, 1.1.1.14), no gene assigned.
- NAD+_C21H27N7O14P2 + 2-Dehydro-3-deoxy-D-gluconate_C6H10O6 <=> NADH_C21H29N7O14P2 + H+_p+1 + (4S)-4,6-Dihydroxy-2,5-dioxohexanoate_C6H8O6 in the cytosol. 2-Dehydro-3-deoxy-D-gluconate:NAD+ 5-oxidoreductase (EC 1.1.1.125, 1.1.1.127), encoded by Clo1313_0815.
- UTP_C9H15N2O15P3 + D-Glucose 1-phosphate_C6H13O9P + H+_p+1 <=> Diphosphate_H4O7P2 + UDP-glucose_C15H24N2O17P2 in the cytosol. UTP:alpha-D-glucose-1-phosphate uridylyltransferase (EC 2.7.7.9), encoded by Clo1313_2847.
- H2O + 2 NAD+_C21H27N7O14P2 + UDP-glucose_C15H24N2O17P2 => 2 NADH_C21H29N7O14P2 + 2 H+_p+1 + UDP-glucuronate_C15H22N2O18P2 in the cytosol. UDP-glucose:NAD+ 6-oxidoreductase (EC 1.1.1.22), encoded by Clo1313_0901.

Genes: Clo1313_2847, Clo1313_0815, Clo1313_0901